D-sorbitol biosynthesis I in an organism or community that the file does not name
Subsystem of 180_genome (pavan-kumar-s/community_modelling), a genome-scale metabolic model of an organism or community that the file does not name. It holds 4 reactions and 1 gene.

1. D-glucose-6-phosphate aldose-ketose-isomerase (rxn00558_c0), EC 5.3.1.9
   D-glucose-6-phosphate <-> D-fructose-6-phosphate  (cytosol)
   Genes: NODE_1_1216877_1215540

2. beta-D-Glucose 6-phosphate ketol-isomerase (rxn02380_c0), EC 5.3.1.9
   beta-D-Glucose 6-phosphate <-> D-fructose-6-phosphate  (cytosol)
   Genes: NODE_1_1216877_1215540

3. alpha-D-Glucose 6-phosphate ketol-isomerase (rxn01977_c0), EC 5.3.1.9
   D-glucose-6-phosphate <-> beta-D-Glucose 6-phosphate  (cytosol)
   Genes: NODE_1_1216877_1215540

4. alpha-D-Glucose 6-phosphate ketol-isomerase (rxn15364_c0), EC 5.3.1.9
   6-O-phosphonato-alpha-D-glucopyranose <-> 6-O-phosphonato-beta-D-fructofuranose  (cytosol)
   Genes: NODE_1_1216877_1215540